# De Novo Triacylglycerol Biosynthesis TG(18:1(11Z)/20:4(8Z,11Z,14Z,17Z)/20:3(8Z,11Z,14Z)) (SMP0033112, PW034014)

Organism: Homo sapiens
Category: Metabolic

## Steps
1. NADH + Dihydroxyacetone phosphate + Hydrogen Ion => NAD + Glycerol 3-phosphate; catalyst: Glycerol-3-phosphate dehydrogenase [NAD(+)], cytoplasmic (GPD1)
2. Glycerol 3-phosphate + cis-Vaccenoyl-CoA => Coenzyme A + LPA(18:1(11Z)/0:0); catalyst: Glycerol-3-phosphate acyltransferase 1, mitochondrial (GPAM)
3. Eicosatetraenoyl-CoA + LPA(18:1(11Z)/0:0) => Coenzyme A + PA(18:1(11Z)/20:4(8Z,11Z,14Z,17Z)); catalyst: 1-acyl-sn-glycerol-3-phosphate acyltransferase alpha (AGPAT1)
4. Water + PA(18:1(11Z)/20:4(8Z,11Z,14Z,17Z)) => DG(18:1(11Z)/20:4(8Z,11Z,14Z,17Z)/0:0) + Phosphate; catalyst: Phosphatidate phosphatase LPIN1 (LPIN1)
5. DG(18:1(11Z)/20:4(8Z,11Z,14Z,17Z)/0:0) + Dihomo-gamma-Linolenoyl-CoA => Coenzyme A + TG(18:1(11Z)/20:4(8Z,11Z,14Z,17Z)/20:3(8Z,11Z,14Z)); catalyst: Diacylglycerol O-acyltransferase 1 (DGAT1)

## Linked pathways
Glycolysis via Dihydroxyacetone phosphate

## Proteins
Glycerol-3-phosphate acyltransferase 1, mitochondrial (GPAM, Q9HCL2); Glycerol-3-phosphate dehydrogenase [NAD(+)], cytoplasmic (GPD1, P21695); 1-acyl-sn-glycerol-3-phosphate acyltransferase alpha (AGPAT1, Q99943); Diacylglycerol O-acyltransferase 1 (DGAT1, O75907); Phosphatidate phosphatase LPIN1 (LPIN1, Q14693)

## Metabolites
Coenzyme A; DG(18:1(11Z)/20:4(8Z,11Z,14Z,17Z)/0:0); Dihomo-gamma-Linolenoyl-CoA; Dihydroxyacetone phosphate; Eicosatetraenoyl-CoA; Glycerol 3-phosphate; Hydrogen Ion; LPA(18:1(11Z)/0:0); NAD; NADH; PA(18:1(11Z)/20:4(8Z,11Z,14Z,17Z)); Phosphate; TG(18:1(11Z)/20:4(8Z,11Z,14Z,17Z)/20:3(8Z,11Z,14Z)); Water; cis-Vaccenoyl-CoA

## Summary
A triglyceride (TG, triacylglycerol, TAG, or triacylglyceride) is an ester derived from glycerol and three fatty acids. Triglycerides are the main constituents of body fat in humans and other animals, as well as vegetable fat. They are also present in the blood to enable the bidirectional transference of adipose fat and blood glucose from the liver, and are a major component of human skin oils. (Wikipedia) De novo biosynthesis of triglycerides is also known as the phosphatidic acid pathway, and it is mainly associated with the liver and adipose tissue. All membrane-localized enzymes are coloured dark green in the image. First, dihydroxyacetone phosphate (or glycerone phosphate) from glycolysis is used by the cytosolic enzyme glycerol-3-phosphate dehydrogenase [NAD(+)] to synthesize sn-glycerol 3-phosphate. Second, the mitochondrial outer membrane enzyme glycerol-3-phosphate acyltransferase esterifies an acyl-group to the sn-1 position of sn-glycerol 3-phosphate to form 1-acyl-sn-glycerol 3-phosphate (lysophosphatidic acid or LPA). The next three steps are localized to the endoplasmic reticulum membrane. The enzyme 1-acyl-sn-glycerol-3-phosphate acyltransferase converts LPA into phosphatidic acid (1,2-diacyl-sn-glycerol 3-phosphate) by esterifying an acyl-group to the sn-2 position of the glycerol backbone. Next, magnesium-dependent phosphatidate phosphatase catalyzes the conversion of phosphatidic acid into diacylglycerol. Last, the enzyme diacylglycerol O-acyltransferase synthesizes triacylglycerol from diacylglycerol and a fatty acyl-CoA.

## References
PMID 18238778, PMID 21873652, PMID 16214399, PMID 8944226, PMID 24549054, PMID 7772607, PMID 14702039, PMID 17974005